# Biosynthesis of cofactors - Streptomyces globisporus (part 2 of 2)
KEGG pathway sgb01240
Organism: Streptomyces globisporus (Prokaryotes > Bacteria > Actinomycetota > Streptomyces)
The steps and any description are KEGG's general ones. This genome's genes are matched to them by orthology.

[Pimeloyl-ACP biosynthesis, BioC-BioH pathway, malonyl-ACP => pimeloyl-ACP (module M00572, partly present)]
(2) Malonyl-[acp] methyl ester => 3-Ketoglutaryl-[acp] methyl ester. Malonyl-[acp] methyl ester + Malonyl-[acyl-carrier protein] <=> 3-Ketoglutaryl-[acp] methyl ester + CO2 + Acyl-carrier protein (R10115, EC 2.3.1.179). Catalysed by 3-oxoacyl-[acyl-carrier-protein] synthase II: WQO_01900, WQO_09940, WQO_28975, WQO_29975, WQO_29985, WQO_30000.
(3) 3-Ketoglutaryl-[acp] methyl ester => 3-Hydroxyglutaryl-[acp] methyl ester. 3-Ketoglutaryl-[acp] methyl ester + NADPH + H+ <=> 3-Hydroxyglutaryl-[acp] methyl ester + NADP+ (R10116, EC 1.1.1.100). Catalysed by 3-oxoacyl-[acyl-carrier protein] reductase: WQO_04505, WQO_06915, WQO_07005, WQO_07875, fabG (WQO_14445), WQO_19975, WQO_26720, WQO_28820, WQO_28960, WQO_30055, WQO_31905, WQO_31995, WQO_33160.
(4) 3-Hydroxyglutaryl-[acp] methyl ester => Enoylglutaryl-[acp] methyl ester. 3-Hydroxyglutaryl-[acp] methyl ester <=> Enoylglutaryl-[acp] methyl ester + H2O (R10117, EC 4.2.1.59). Catalysed by 3-hydroxyacyl-[acyl-carrier-protein] dehydratase: WQO_30045, WQO_30050.
(5) Enoylglutaryl-[acp] methyl ester => Glutaryl-[acp] methyl ester. Reaction R10118. No gene is listed for this step.
(6) Glutaryl-[acp] methyl ester => 3-Ketopimeloyl-[acp] methyl ester. Glutaryl-[acp] methyl ester + Malonyl-[acyl-carrier protein] <=> 3-Ketopimeloyl-[acp] methyl ester + CO2 + Acyl-carrier protein (R10119, EC 2.3.1.179). Catalysed by 3-oxoacyl-[acyl-carrier-protein] synthase II: WQO_01900, WQO_09940, WQO_28975, WQO_29975, WQO_29985, WQO_30000.
(7) 3-Ketopimeloyl-[acp] methyl ester => 3-Hydroxypimeloyl-[acp] methyl ester. 3-Ketopimeloyl-[acp] methyl ester + NADPH + H+ <=> 3-Hydroxypimeloyl-[acp] methyl ester + NADP+ (R10120, EC 1.1.1.100). Catalysed by 3-oxoacyl-[acyl-carrier protein] reductase: WQO_04505, WQO_06915, WQO_07005, WQO_07875, fabG, WQO_19975, WQO_26720, WQO_28820, WQO_28960, WQO_30055, WQO_31905, WQO_31995, WQO_33160.
(8) 3-Hydroxypimeloyl-[acp] methyl ester => Enoylpimeloyl-[acp] methyl ester. 3-Hydroxypimeloyl-[acp] methyl ester <=> Enoylpimeloyl-[acp] methyl ester + H2O (R10121, EC 4.2.1.59). Catalysed by 3-hydroxyacyl-[acyl-carrier-protein] dehydratase: WQO_30045, WQO_30050.
(9) Enoylpimeloyl-[acp] methyl ester => Pimeloyl-[acyl-carrier protein] methyl ester. Reaction R10122. No gene is listed for this step.
(10) Pimeloyl-[acyl-carrier protein] methyl ester => Pimeloyl-[acyl-carrier protein]. Reaction R09725. No gene is listed for this step.

[Thiamine biosynthesis, prokaryotes, AIR (+ DXP/glycine) => TMP/TPP (module M00895, partly present)]
(1) Sulfur-carrier protein => Adenylyl-[sulfur-carrier protein]. Reaction R07459. No gene is listed for this step.
(2) Adenylyl-[sulfur-carrier protein] => Thiocarboxy-[sulfur-carrier protein]. Reaction R07461. No gene is listed for this step.
(3) New starting compound: Glycine => Iminoglycine. Glycine + Oxygen <=> Iminoglycine + Hydrogen peroxide (R07463, EC 1.4.3.19). Catalysed by glycine oxidase: WQO_08345.
(4) 1-Deoxy-D-xylulose 5-phosphate + Iminoglycine + Thiocarboxy-[sulfur-carrier protein] => 2-[(2R,5Z)-2-Carboxy-4-methylthiazol-5(2H)-ylidene]ethyl phosphate. 1-Deoxy-D-xylulose 5-phosphate + Iminoglycine + Thiocarboxy-[sulfur-carrier protein] <=> 2-[(2R,5Z)-2-Carboxy-4-methylthiazol-5(2H)-ylidene]ethyl phosphate + Sulfur-carrier protein + 2 H2O (R10247, EC 2.8.1.10). Catalysed by thiazole synthase: WQO_08355.
(5) 2-[(2R,5Z)-2-Carboxy-4-methylthiazol-5(2H)-ylidene]ethyl phosphate => 2-(2-Carboxy-4-methylthiazol-5-yl)ethyl phosphate. Reaction R09977. No gene is listed for this step.
(6) New starting compound: Aminoimidazole ribotide => 4-Amino-2-methyl-5-(phosphooxymethyl)pyrimidine. Aminoimidazole ribotide + S-Adenosyl-L-methionine <=> 4-Amino-2-methyl-5-(phosphooxymethyl)pyrimidine + 5'-Deoxyadenosine + L-Methionine + Formate + CO (R03472, EC 4.1.99.17). Catalysed by phosphomethylpyrimidine synthase: WQO_17455.
(7) 4-Amino-2-methyl-5-(phosphooxymethyl)pyrimidine => 4-Amino-5-hydroxymethyl-2-methylpyrimidine diphosphate. ATP + 4-Amino-2-methyl-5-(phosphooxymethyl)pyrimidine <=> ADP + 4-Amino-5-hydroxymethyl-2-methylpyrimidine diphosphate (R04509, EC 2.7.4.7). Catalysed by hydroxymethylpyrimidine/phosphomethylpyrimidine kinase: WQO_25920.
(8) 4-Amino-5-hydroxymethyl-2-methylpyrimidine diphosphate + 2-(2-Carboxy-4-methylthiazol-5-yl)ethyl phosphate => Thiamin monophosphate. 4-Amino-5-hydroxymethyl-2-methylpyrimidine diphosphate + 2-(2-Carboxy-4-methylthiazol-5-yl)ethyl phosphate <=> Thiamin monophosphate + Diphosphate + CO2 (R10712, EC 2.5.1.3). Catalysed by thiamine-phosphate pyrophosphorylase: WQO_08325.
(9) Thiamin monophosphate => Thiamin diphosphate. ATP + Thiamin monophosphate <=> ADP + Thiamin diphosphate (R00617, EC 2.7.4.16). Catalysed by thiamine-monophosphate kinase: WQO_25915.

[NAD biosynthesis, tryptophan => quinolinate => NAD (module M00912, partly present)]
(1) L-Tryptophan => L-Formylkynurenine. L-Tryptophan + Oxygen <=> L-Formylkynurenine (R00678, EC 1.13.11.11). Catalysed by tryptophan 2,3-dioxygenase: WQO_18645.
(2) L-Formylkynurenine => L-Kynurenine. Reaction R01959. No gene is listed for this step.
(3) L-Kynurenine => 3-Hydroxy-L-kynurenine. Reaction R01960. No gene is listed for this step.
(4) 3-Hydroxy-L-kynurenine => 3-Hydroxyanthranilate. 3-Hydroxy-L-kynurenine + H2O <=> 3-Hydroxyanthranilate + L-Alanine (R02668, EC 3.7.1.3). Catalysed by kynureninase: WQO_18650.
(5) 3-Hydroxyanthranilate => 2-Amino-3-carboxymuconate semialdehyde. Reaction R02665. No gene is listed for this step.
(6) 2-Amino-3-carboxymuconate semialdehyde => Quinolinate. Quinolinate + H2O <=> 2-Amino-3-carboxymuconate semialdehyde (R04293). Non-enzymatic.
(7) Quinolinate => Nicotinate D-ribonucleotide. Reaction R03348 (WQO_15040), as in step 3 of module M00115.
(8) Nicotinate D-ribonucleotide => Deamino-NAD+. Reaction R03005 (WQO_10670), as in step 4 of module M00115.
(9) Deamino-NAD+ => NAD+. Reaction R00257 (WQO_09030), as in step 5 of module M00115.

[Pantothenate biosynthesis, valine/L-aspartate => pantothenate (module M00119, partly present)]
(1) L-Valine <=> 3-Methyl-2-oxobutanoic acid. L-Valine + 2-Oxoglutarate <=> 3-Methyl-2-oxobutanoic acid + L-Glutamate (R01214, EC 2.6.1.42). Catalysed by branched-chain amino acid aminotransferase: WQO_05450, WQO_25550.
(2) 3-Methyl-2-oxobutanoic acid => 2-Dehydropantoate. 5,10-Methylenetetrahydrofolate + 3-Methyl-2-oxobutanoic acid + H2O <=> Tetrahydrofolate + 2-Dehydropantoate (R01226, EC 2.1.2.11). Catalysed by 3-methyl-2-oxobutanoate hydroxymethyltransferase: WQO_09055.
(3) 2-Dehydropantoate => (R)-Pantoate. Reaction R02472. No gene is listed for this step.
(4) New starting compound: L-Aspartate => beta-Alanine. L-Aspartate <=> beta-Alanine + CO2 (R00489, EC 4.1.1.11). Catalysed by aspartate 1-decarboxylase: WQO_31300.
(5) (R)-Pantoate + beta-Alanine => Pantothenate. ATP + (R)-Pantoate + beta-Alanine <=> AMP + Diphosphate + Pantothenate (R02473, EC 6.3.2.1). Catalysed by pantoate--beta-alanine ligase: WQO_15050.

[Molybdenum cofactor biosynthesis, GTP => molybdenum cofactor (module M00880, partly present)]
(1) GTP => (8S)-3',8-Cyclo-7,8-dihydroguanosine 5'-triphosphate. GTP + S-Adenosyl-L-methionine + Reduced acceptor <=> (8S)-3',8-Cyclo-7,8-dihydroguanosine 5'-triphosphate + 5'-Deoxyadenosine + L-Methionine + Acceptor (R09394, EC 4.1.99.22). Catalysed by GTP 3',8-cyclase: WQO_06950.
(2) (8S)-3',8-Cyclo-7,8-dihydroguanosine 5'-triphosphate => Precursor Z. (8S)-3',8-Cyclo-7,8-dihydroguanosine 5'-triphosphate + H2O <=> Precursor Z + Diphosphate (R11372, EC 4.6.1.17). Catalysed by cyclic pyranopterin monophosphate synthase: WQO_14005.
(3) Precursor Z => Molybdopterin. Precursor Z + 2 Thiocarboxy-[sulfur-carrier protein] <=> Molybdopterin + 2 Sulfur-carrier protein (R09395, EC 2.8.1.12). Catalysed by molybdopterin synthase catalytic subunit: WQO_23890.
(4) Molybdopterin => Adenylated molybdopterin. Reaction R09726. No gene is listed for this step.
(5) Adenylated molybdopterin => Molybdoenzyme molybdenum cofactor. Adenylated molybdopterin + Molybdate <=> Molybdoenzyme molybdenum cofactor + AMP + H2O (R09735, EC 2.10.1.1). Catalysed by molybdopterin molybdotransferase: WQO_14010, WQO_16950.

[C1-unit interconversion, prokaryotes (module M00140, partly present)]
(1) Tetrahydrofolate => 5,10-Methylenetetrahydrofolate. 5,10-Methylenetetrahydrofolate + Glycine + H2O <=> Tetrahydrofolate + L-Serine (R00945, EC 2.1.2.1). Catalysed by glycine hydroxymethyltransferase: glyA (WQO_24495), WQO_24660, WQO_25265.
(2) 5,10-Methylenetetrahydrofolate <=> 5,10-Methenyltetrahydrofolate. 5,10-Methylenetetrahydrofolate + NADP+ <=> 5,10-Methenyltetrahydrofolate + NADPH (R01220, EC 1.5.1.5). Catalysed by methylenetetrahydrofolate dehydrogenase (NADP+) / methenyltetrahydrofolate cyclohydrolase: WQO_22005.
(3) 5,10-Methenyltetrahydrofolate <=> 10-Formyltetrahydrofolate. 5,10-Methenyltetrahydrofolate + H2O <=> 10-Formyltetrahydrofolate + H+ (R01655, EC 3.5.4.9). Catalysed by methylenetetrahydrofolate dehydrogenase (NADP+) / methenyltetrahydrofolate cyclohydrolase: WQO_22005.
(4) 10-Formyltetrahydrofolate => Tetrahydrofolate. Reaction R00943. No gene is listed for this step.

[Further reactions]
Cobalt-sirohydrochlorin => Cobalt-factor III. Cobalt-sirohydrochlorin + S-Adenosyl-L-methionine <=> Cobalt-factor III + S-Adenosyl-L-homocysteine (R05808, EC 2.1.1.151). Catalysed by precorrin-2 C20-methyltransferase / precorrin-3B C17-methyltransferase: WQO_16625.
Cobalt-precorrin 4 => Cobalt-precorrin 5A. Cobalt-precorrin 4 + S-Adenosyl-L-methionine <=> Cobalt-precorrin 5A + S-Adenosyl-L-homocysteine (R05810, EC 2.1.1.271). Catalysed by precorrin-4/cobalt-precorrin-4 C11-methyltransferase: WQO_18080.
Cobalt-precorrin 5B => Cobalt-precorrin 6. Cobalt-precorrin 5B + S-Adenosyl-L-methionine <=> Cobalt-precorrin 6 + S-Adenosyl-L-homocysteine (R07773, EC 2.1.1.195). Catalysed by cobalt-precorrin-5B (C1)-methyltransferase: WQO_16635.
Cobalt-precorrin 6 => Cobalt-dihydro-precorrin 6. Cobalt-precorrin 6 + NADH + H+ <=> Cobalt-dihydro-precorrin 6 + NAD+ (R05812, EC 1.3.1.106). Catalysed by precorrin-6A/cobalt-precorrin-6A reductase: WQO_16630.
Cobalt-dihydro-precorrin 6 => Cobalt-precorrin 7. Cobalt-dihydro-precorrin 6 + S-Adenosyl-L-methionine <=> Cobalt-precorrin 7 + S-Adenosyl-L-homocysteine + CO2 (R07774, EC 2.1.1.196). Catalysed by precorrin-6B C5,15-methyltransferase / cobalt-precorrin-6B C5,C15-methyltransferase: WQO_05525, WQO_18075.
Cobalt-precorrin 7 => Cobalt-precorrin 8. Cobalt-precorrin 7 + S-Adenosyl-L-methionine <=> Cobalt-precorrin 8 + S-Adenosyl-L-homocysteine (R07775, EC 2.1.1.289). Catalysed by precorrin-6B C5,15-methyltransferase / cobalt-precorrin-6B C5,C15-methyltransferase: WQO_05525, WQO_18075.
Cobalt-precorrin 8 <=> Cobyrinate (R05814, EC 5.4.99.60). Catalysed by precorrin-8X/cobalt-precorrin-8 methylmutase: cobH.
Cobyrinate => Cob(II)yrinate a,c diamide. Cobyrinate + 2 L-Glutamine + 2 ATP + 2 H2O <=> Cob(II)yrinate a,c diamide + 2 L-Glutamate + 2 ADP + 2 Orthophosphate (R05815, EC 6.3.5.11). Catalysed by cobyrinic acid a,c-diamide synthase: WQO_07110.
Demethylmenaquinol => Menaquinol. Demethylmenaquinol + S-Adenosyl-L-methionine <=> Menaquinol + S-Adenosyl-L-homocysteine (R09736, EC 2.1.1.163). Catalysed by demethylmenaquinone methyltransferase / 2-methoxy-6-polyprenyl-1,4-benzoquinol methylase: WQO_20735.
4-Hydroxybenzoate + all-trans-Polyprenyl diphosphate => 4-Hydroxy-3-polyprenylbenzoate. all-trans-Polyprenyl diphosphate + 4-Hydroxybenzoate <=> 4-Hydroxy-3-polyprenylbenzoate + Diphosphate (R05000, EC 2.5.1.39). Catalysed by 4-hydroxybenzoate polyprenyltransferase: ubiA (WQO_14545).
4-Hydroxy-3-polyprenylbenzoate => 2-Polyprenylphenol. 2-Polyprenylphenol + CO2 <=> 4-Hydroxy-3-polyprenylbenzoate (R04985, EC 4.1.1.98). Catalysed by 4-hydroxy-3-polyprenylbenzoate decarboxylase: WQO_14550; flavin prenyltransferase: WQO_14535.
2-Methoxy-6-all-trans-polyprenyl-1,4-benzoquinol => 5-Methoxy-2-methyl-3-(all-trans-polyprenyl)benzene-1,4-diol. S-Adenosyl-L-methionine + 2-Methoxy-6-all-trans-polyprenyl-1,4-benzoquinol <=> S-Adenosyl-L-homocysteine + 5-Methoxy-2-methyl-3-(all-trans-polyprenyl)benzene-1,4-diol (R09737, EC 2.1.1.201). Catalysed by demethylmenaquinone methyltransferase / 2-methoxy-6-polyprenyl-1,4-benzoquinol methylase: WQO_20735.
D-Fructose 6-phosphate => D-Mannose 6-phosphate. D-Mannose 6-phosphate <=> D-Fructose 6-phosphate (R00772, EC 5.3.1.8). Catalysed by mannose-6-phosphate isomerase: WQO_12965.
D-Mannose 1-phosphate => GDP-mannose. GTP + D-Mannose 1-phosphate <=> Diphosphate + GDP-mannose (R00885, EC 2.7.7.13). Catalysed by mannose-1-phosphate guanylyltransferase: WQO_13030.
7,8-Dihydroneopterin => 6-(Hydroxymethyl)-7,8-dihydropterin. 7,8-Dihydroneopterin <=> Glycolaldehyde + 6-(Hydroxymethyl)-7,8-dihydropterin (R03504, EC 4.1.2.25). Catalysed by 7,8-dihydroneopterin aldolase/epimerase/oxygenase: WQO_15140.
6-(Hydroxymethyl)-7,8-dihydropterin => Dihydropteroate. 6-(Hydroxymethyl)-7,8-dihydropterin + 4-Aminobenzoate <=> Dihydropteroate + H2O (R03066, EC 2.5.1.15). Catalysed by dihydropteroate synthase: WQO_15130.
6-Hydroxymethyl-7,8-dihydropterin diphosphate => Dihydropteroate. 6-Hydroxymethyl-7,8-dihydropterin diphosphate + 4-Aminobenzoate <=> Diphosphate + Dihydropteroate (R03067, EC 2.5.1.15). Catalysed by dihydropteroate synthase: WQO_15130.
Dihydropteroate => Dihydrofolate. ATP + Dihydropteroate + L-Glutamate <=> ADP + Orthophosphate + Dihydrofolate (R02237, EC 6.3.2.12, 6.3.2.17). Catalysed by dihydrofolate synthase / folylpolyglutamate synthase: WQO_10830.
D-Glucose 1-phosphate => UDP-glucose. UTP + D-Glucose 1-phosphate <=> Diphosphate + UDP-glucose (R00289, EC 2.7.7.9). Catalysed by UTP--glucose-1-phosphate uridylyltransferase: WQO_14015.
UDP-glucose => UDP-glucuronate. UDP-glucose + H2O + 2 NAD+ <=> UDP-glucuronate + 2 NADH + 2 H+ (R00286, EC 1.1.1.22). Catalysed by UDPglucose 6-dehydrogenase: WQO_13120.
2-Oxo-3-hydroxy-4-phosphobutanoate <=> O-Phospho-4-hydroxy-L-threonine. O-Phospho-4-hydroxy-L-threonine + 2-Oxoglutarate <=> 2-Oxo-3-hydroxy-4-phosphobutanoate + L-Glutamate (R05085, EC 2.6.1.52). Catalysed by phosphoserine aminotransferase: WQO_20195.
Pyridoxine phosphate => Pyridoxal phosphate. Pyridoxine phosphate + Oxygen <=> Hydrogen peroxide + Pyridoxal phosphate (R00278, EC 1.4.3.5). Catalysed by pyridoxamine 5'-phosphate oxidase: WQO_20335, WQO_20585.
(2S)-2-Phospholactate => (2S)-Lactyl-2-diphospho-5'-guanosine. (2S)-2-Phospholactate + GTP <=> (2S)-Lactyl-2-diphospho-5'-guanosine + Diphosphate (R09397, EC 2.7.7.68). Catalysed by 2-phospho-L-lactate/phosphoenolpyruvate guanylyltransferase: WQO_25885.
(2S)-Lactyl-2-diphospho-5'-guanosine + 7,8-Didemethyl-8-hydroxy-5-deazariboflavin => Coenzyme F420-0. 7,8-Didemethyl-8-hydroxy-5-deazariboflavin + (2S)-Lactyl-2-diphospho-5'-guanosine <=> Coenzyme F420-0 + GMP (R09398, EC 2.7.8.28). Catalysed by LPPG:FO 2-phospho-L-lactate transferase: WQO_13015.
D-Glyceraldehyde 3-phosphate => (5-Formylfuran-3-yl)methyl phosphate. (5-Formylfuran-3-yl)methyl phosphate + Orthophosphate + 2 H2O <=> 2 D-Glyceraldehyde 3-phosphate (R10935, EC 4.2.3.153). Catalysed by (5-formylfuran-3-yl)methyl phosphate synthase: WQO_03045.
(2R)-O-Phospho-3-sulfolactate => (2R)-3-Sulfolactate. (2R)-O-Phospho-3-sulfolactate + H2O <=> (2R)-3-Sulfolactate + Orthophosphate (R05789, EC 3.1.3.71). Catalysed by 2-phosphosulfolactate phosphatase: WQO_31825.
3-Aminopropanal => beta-Alanine. 3-Aminopropanal + NAD+ + H2O <=> beta-Alanine + NADH + H+ (R00904, EC 1.2.1.3). Catalysed by aldehyde dehydrogenase (NAD+): WQO_05060, WQO_06330, WQO_09485, WQO_15245, WQO_22415.
8-Amino-7-(carboxyamino)nonanoate => Dethiobiotin. 8-Amino-7-(carboxyamino)nonanoate + ATP <=> Dethiobiotin + ADP + Orthophosphate (R12934, EC 6.3.3.3). Catalysed by dethiobiotin synthetase: WQO_04205.
L-Glutamate => gamma-L-Glutamyl-L-cysteine. ATP + L-Glutamate + L-Cysteine <=> ADP + Orthophosphate + gamma-L-Glutamyl-L-cysteine (R00894, EC 6.3.2.2). Catalysed by glutamate---cysteine ligase: WQO_31715.
D-Ribose 5-phosphate + D-Glyceraldehyde 3-phosphate + L-Glutamine => Pyridoxal phosphate. D-Ribose 5-phosphate + D-Glyceraldehyde 3-phosphate + L-Glutamine <=> Pyridoxal phosphate + L-Glutamate + 3 H2O + Orthophosphate (R10089, EC 4.3.3.6). Catalysed by pyridoxal 5'-phosphate synthase pdxS subunit: WQO_05340; pyridoxal 5'-phosphate synthase pdxT subunit: WQO_05335.
7,8-Dihydroneopterin 3'-triphosphate => 7,8-Dihydroneopterin. 7,8-Dihydroneopterin 3'-triphosphate + 3 H2O <=> 7,8-Dihydroneopterin + 3 Orthophosphate (R04620, EC 3.1.3.1). Catalysed by alkaline phosphatase D: WQO_04285, WQO_09190.
Chorismate => 4-Amino-4-deoxychorismate. Chorismate + L-Glutamine <=> 4-Amino-4-deoxychorismate + L-Glutamate (R01716, EC 2.6.1.85). Catalysed by para-aminobenzoate synthetase component II: WQO_17110; para-aminobenzoate synthetase component I: WQO_05455; para-aminobenzoate synthetase: WQO_24520.
Phylloquinone => Phylloquinol. Phylloquinone + NADH + H+ <=> Phylloquinol + NAD+ (R03816, EC 1.6.5.2). Catalysed by NAD(P)H dehydrogenase (quinone): WQO_15210; NAD(P)H dehydrogenase (quinone): WQO_21025, WQO_24200.
Heme => Heme O. Heme + H2O + trans,trans-Farnesyl diphosphate <=> Heme O + Diphosphate (R07411, EC 2.5.1.141). Catalysed by heme o synthase: WQO_07405.
Heme O => Heme A. Heme O + H2O + 2 Acceptor <=> Heme A + 2 Reduced acceptor (R07412, EC 1.17.99.9). Catalysed by heme a synthase: WQO_07390.
GTP => 7,8-Dihydroneopterin 3'-triphosphate. GTP + H2O <=> 7,8-Dihydroneopterin 3'-triphosphate + Formate (R00424, EC 3.5.4.16). Catalysed by GTP cyclohydrolase IA: WQO_15155.
4-Methyl-5-(2-phosphooxyethyl)thiazole + 4-Amino-5-hydroxymethyl-2-methylpyrimidine diphosphate => Thiamin monophosphate. 4-Amino-5-hydroxymethyl-2-methylpyrimidine diphosphate + 4-Methyl-5-(2-phosphooxyethyl)thiazole <=> Diphosphate + Thiamin monophosphate (R03223, EC 2.5.1.3). Catalysed by thiamine-phosphate pyrophosphorylase: WQO_08325.
Menaquinone => Menaquinol. Menaquinone + H+ + NADH <=> Menaquinol + NAD+ (R02964, EC 1.6.5.2). Catalysed by NAD(P)H dehydrogenase (quinone): WQO_15210; NAD(P)H dehydrogenase (quinone): WQO_21025, WQO_24200.
NAD+ => NADP+. ATP + NAD+ <=> ADP + NADP+ (R00104, EC 2.7.1.23). Catalysed by NAD+ kinase: ppnK (WQO_06740).
Tetrahydrofolate <=> THF-L-glutamate. ATP + Tetrahydrofolate + L-Glutamate <=> ADP + Orthophosphate + THF-L-glutamate (R00942, EC 6.3.2.17). Catalysed by dihydrofolate synthase / folylpolyglutamate synthase: WQO_10830.
4-Amino-5-hydroxymethyl-2-methylpyrimidine => 4-Amino-2-methyl-5-(phosphooxymethyl)pyrimidine. ATP + 4-Amino-5-hydroxymethyl-2-methylpyrimidine <=> ADP + 4-Amino-2-methyl-5-(phosphooxymethyl)pyrimidine (R03471, EC 2.7.1.49). Catalysed by hydroxymethylpyrimidine/phosphomethylpyrimidine kinase: WQO_25920.
Enzyme N6-(dihydrolipoyl)lysine <=> Enzyme N6-(lipoyl)lysine. Enzyme N6-(dihydrolipoyl)lysine + NAD+ <=> Enzyme N6-(lipoyl)lysine + NADH + H+ (R07618, EC 1.8.1.4). Catalysed by dihydrolipoyl dehydrogenase: WQO_08670.
L-Methionine => S-Adenosyl-L-methionine. Orthophosphate + Diphosphate + S-Adenosyl-L-methionine <=> ATP + L-Methionine + H2O (R00177, EC 2.5.1.6). Catalysed by S-adenosylmethionine synthetase: WQO_05105.
Nicotinamide => Nicotinate. Nicotinamide + H2O <=> Nicotinate + Ammonia (R01268, EC 3.5.1.19). Catalysed by nicotinamidase/pyrazinamidase: WQO_12420.
Nicotinate => Nicotinate D-ribonucleotide. Nicotinate D-ribonucleotide + Diphosphate + ADP + Orthophosphate <=> Nicotinate + 5-Phospho-alpha-D-ribose 1-diphosphate + ATP + H2O + H+ (R01724, EC 6.3.4.21). Catalysed by nicotinate phosphoribosyltransferase: WQO_03530, WQO_12415.
Cob(I)alamin => Cobamide coenzyme. ATP + Cob(I)alamin <=> Triphosphate + Cobamide coenzyme (R01492, EC 2.5.1.17). Catalysed by cob(I)alamin adenosyltransferase: WQO_24740; cob(I)alamin adenosyltransferase: WQO_07105.
3-(4-Hydroxyphenyl)pyruvate => Homogentisate. 3-(4-Hydroxyphenyl)pyruvate + Oxygen <=> Homogentisate + CO2 (R02521, EC 1.13.11.27). Catalysed by 4-hydroxyphenylpyruvate dioxygenase: WQO_12465.
L-Cysteine => [Enzyme]-S-sulfanylcysteine. [Enzyme]-cysteine + L-Cysteine <=> [Enzyme]-S-sulfanylcysteine + L-Alanine (R07460, EC 2.8.1.7). Catalysed by cysteine desulfurase: WQO_08560, WQO_25345.
Octanoic acid => [Lipoyl-carrier protein E2]-N6-octanoyl-L-lysine. ATP + Octanoic acid + Lipoyl-carrier protein E2 <=> [Lipoyl-carrier protein E2]-N6-octanoyl-L-lysine + AMP + Diphosphate (R12429, EC 6.3.1.20). Catalysed by lipoate---protein ligase: WQO_29215.
THF-polyglutamate <=> THF-polyglutamate. ATP + THF-polyglutamate(n) + L-Glutamate <=> ADP + Orthophosphate + THF-polyglutamate(n+1) (R04241, EC 6.3.2.17). Catalysed by dihydrofolate synthase / folylpolyglutamate synthase: WQO_10830.

[Other genes on the map]
WQO_15145: 2-amino-4-hydroxy-6-hydroxymethyldihydropteridine pyrophosphokinase [K00950; EC 2.7.6.3]

[Modules complete in this genome]
Riboflavin biosynthesis, plants and bacteria, GTP => riboflavin/FMN/FAD (M00125)
Adenine ribonucleotide biosynthesis, IMP => ADP,ATP (M00049)
Pyrimidine ribonucleotide biosynthesis, UMP => UDP/UTP,CDP/CTP (M00052)
NAD biosynthesis, aspartate => quinolinate => NAD (M00115)
Coenzyme A biosynthesis, pantothenate => CoA (M00120)
Heme biosynthesis, plants and bacteria, glutamate => heme (M00121)
Cobalamin biosynthesis, cobyrinate a,c-diamide => cobalamin (M00122)
Biotin biosynthesis, pimeloyl-ACP/CoA => biotin (M00123)
Siroheme biosynthesis, glutamyl-tRNA => siroheme (M00846)
Lipoic acid biosynthesis, plants and bacteria, octanoyl-ACP => dihydrolipoyl-E2/H (M00881)
Heme biosynthesis, bacteria, glutamyl-tRNA => coproporphyrin III => heme (M00926)
Pyridoxal phosphate biosynthesis, R5P + glyceraldehyde-3P + glutamine => pyridoxal-P (M00916)
Menaquinone biosynthesis, futalosine pathway (M00930)
